Riboflavin metabolism in Streptococcus sp. FDAARGOS_522
Subsystem of 2420310.3 (emmamglass/Bacterial_Pathogens_GENRE_Database), a genome-scale metabolic model of Streptococcus sp. FDAARGOS_522. It holds 10 reactions and 18 genes.
The model file names no subsystems; reactions are grouped by the subsystem or pathway that their identifiers have in BiGG, VMH, KEGG or MetaCyc, so a group may be only a fragment of its pathway.
The model names genes by KEGG entries, such as grc:GI584_04665. These are probably homologs, not this organism's own genes.

- 5-Amino-6--5-phosphoribitylaminouracil + H2O → Phosphate + 4--1-D-Ribitylamino-5-aminouracil in the cytosol. 5-amino-6-(5-phosphoribitylamino)uracil phosphatase (EC 3.1.3.-, 3.1.3.104), encoded by grc:GI584_04665 or plen:EIM92_08715 or bso:BSNT_06749 or pao:Pat9b_1043 or bae:BATR1942_15815 or vig:BKP57_17365 or ppla:BBI15_06320 or bmet:BMMGA3_09445 or sak:SAK_0436 or eas:Entas_1330.
- 4--1-D-Ribitylamino-5-aminouracil + 3-4-dihydroxy-2-butanone4-phosphate → 6-7-Dimethyl-8--1-D-ribityllumazine + 2 H2O + Phosphate + H+ in the cytosol. 5-amino-6-(D-ribitylamino)uracil butanedionetransferase (EC 2.5.1.78), encoded by sag:SAG0749.
- H+ + 2 6-7-Dimethyl-8--1-D-ribityllumazine → Riboflavin + 4--1-D-Ribitylamino-5-aminouracil in the cytosol. 6,7-Dimethyl-8-(1-D-ribityl)lumazine:6,7-dimethyl-8-(1-D-ribityl) (EC 2.5.1.9), encoded by sag:SAG0747.
- Riboflavin + ATP ⇌ ADP + FMN in the cytosol. ATP:riboflavin 5'-phosphotransferase (EC 2.7.1.26), encoded by sag:SAG0997 or sbr:SY1_23010 or clo:HMPREF0868_0253.
- ATP + FMN → FAD + PPi in the cytosol. ATP:FMN adenylyltransferase (EC 2.7.7.2), encoded by sag:SAG0997 or sbr:SY1_23010 or clo:HMPREF0868_0253.
- H2O + FMN → Phosphate + H+ + Riboflavin in the cytosol. Fmn Hydrolase (EC 3.1.3.-, 3.1.3.102, 3.1.3.2), encoded by pao:Pat9b_1043 or sag:SAG0635 or eas:Entas_1330.
- D-Ribulose5-phosphate → Formate + H+ + 3-4-dihydroxy-2-butanone4-phosphate in the cytosol. 3,4-Dihydroxy-2-butanone 4-phosphate synthase (EC 4.1.99.12), encoded by san:gbs0769.
- 3 H2O + GTP → 2,5-Diamino-6-(5'-phosphoribosylamino)-4-pyrimidineone + PPi + Formate + 3 H+ in the cytosol. GTP 7,8-8,9-dihydrolase (diphosphate-forming) (EC 3.5.4.25), encoded by san:gbs0769.
- H2O + H+ + 2,5-Diamino-6-(5'-phosphoribosylamino)-4-pyrimidineone → 5-Amino-6--5-phosphoribosylaminouracil + NH3 in the cytosol. 2,5-Diamino-6-hydroxy-4-(5-phosphoribosylamino)-pyrimidine 2-aminohydrolase (EC 3.5.4.26), encoded by sagm:BSA_8360.
- NADP + 5-Amino-6--5-phosphoribitylaminouracil ⇌ NADPH + H+ + 5-Amino-6--5-phosphoribosylaminouracil in the cytosol. 5-Amino-6-(5-Phosphoribitylamino)Uracil:Nadp+ 1'-Oxidoreductase (EC 1.1.1.193), encoded by sagm:BSA_8360.